# Biosynthesis of secondary metabolites - Amycolatopsis japonica (part 2 of 3)
KEGG pathway aja01110
Organism: Amycolatopsis japonica (Prokaryotes > Bacteria > Actinomycetota > Amycolatopsis)
Projected from a reference pathway through KEGG orthologs, so not all of it need apply to this organism.

## Riboflavin biosynthesis, plants and bacteria, GTP => riboflavin/FMN/FAD (module M00125, partly present)
8. Riboflavin <=> FMN. ATP + Riboflavin <=> ADP + FMN (R00549, EC 2.7.1.26). Catalysed by riboflavin kinase / FMN adenylyltransferase: AJAP_26445, ribF (AJAP_27735).
9. FMN <=> FAD. ATP + FMN <=> Diphosphate + FAD (R00161, EC 2.7.7.2). Catalysed by riboflavin kinase / FMN adenylyltransferase: AJAP_26445, ribF.

## Dihydrokalafungin biosynthesis, octaketide => dihydrokalafungin (module M00779, partly present)
1. Octaketide bicyclic intermediate <=> (S)-Chiral alcohol. Octaketide bicyclic intermediate + NADPH + H+ <=> (S)-Chiral alcohol + NADP+ (R09306, EC 1.1.1.-). Catalysed by ketoreductase RED1: AJAP_28305.
2. (S)-Chiral alcohol <=> (S)-Hemiketal (R09307). Catalysed by ketoreductase RED1: AJAP_28305.
3. (S)-Hemiketal <=> (S)-DNPA. (S)-Hemiketal <=> (S)-DNPA + H2O (R09308, EC 4.2.1.-). Catalysed by ketoreductase RED1: AJAP_28305; dehydratase: AJAP_29350.
4. (S)-DNPA <=> 6-Deoxydihydrokalafungin. Reaction R06695. No gene is listed for this step.
5. 6-Deoxydihydrokalafungin => Dihydrokalafungin. 6-Deoxydihydrokalafungin + Reduced FMN + Oxygen <=> Dihydrokalafungin + FMN + H2O (R09314). No gene is listed for this reaction. Then: Reduced FMN + NAD+ <=> FMN + NADH + H+ (R05705). No gene is listed for this reaction. Then: 6-Deoxydihydrokalafungin + Oxygen <=> Dihydrokalafungin + H2O (R06696). Catalysed by C-6 monooxygenase: AJAP_17915.

## Phenylalanine biosynthesis, chorismate => phenylpyruvate => phenylalanine (module M00024, partly present)
1. Chorismate <=> Prephenate (R01715, EC 5.4.99.5). Catalysed by chorismate mutase: AJAP_33775, AJAP_35725.
2. Prephenate <=> Phenylpyruvate. Prephenate <=> Phenylpyruvate + H2O + CO2 (R01373, EC 4.2.1.51, 4.2.1.91). Catalysed by cyclohexadienyl dehydratase: pheC (AJAP_02335); prephenate dehydratase: pheA (AJAP_00950).
3. Phenylpyruvate <=> L-Phenylalanine. L-Phenylalanine + 2-Oxoglutarate <=> Phenylpyruvate + L-Glutamate (R00694, EC 2.6.1.1, 2.6.1.9). Catalysed by aspartate aminotransferase: aspC (AJAP_36540); histidinol-phosphate aminotransferase: pat, hisC, AJAP_31065.

## dTDP-L-megosamine biosynthesis (module M00800, partly present)
1. dTDP-4-oxo-6-deoxy-D-glucose <=> dTDP-3,4-dioxo-2,6-dideoxy-D-glucose. dTDP-4-oxo-6-deoxy-D-glucose <=> dTDP-3,4-dioxo-2,6-dideoxy-D-glucose + H2O (R05518, EC 4.2.1.159). Catalysed by dTDP-4-dehydro-6-deoxy-alpha-D-glucopyranose 2,3-dehydratase: AJAP_32030.
2. dTDP-3,4-dioxo-2,6-dideoxy-D-glucose <=> dTDP-3-amino-2,3,6-trideoxy-4-keto-D-glucose. dTDP-3,4-dioxo-2,6-dideoxy-D-glucose + L-Glutamate <=> dTDP-3-amino-2,3,6-trideoxy-4-keto-D-glucose + 2-Oxoglutarate (R06631, EC 2.6.1.-). Catalysed by dTDP-3-amino-2,3,6-trideoxy-4-keto-D-glucose/dTDP-3-amino-3,4,6-trideoxy-alpha-D-glucose/dTDP-2,6-dideoxy-D-kanosamine transaminase: dnrJ (AJAP_32020).
3. dTDP-3-amino-2,3,6-trideoxy-4-keto-D-glucose <=> dTDP-3-N,N-dimethylamino-2,3,6-trideoxy-4-keto-D-glucose. Reaction R11045. No gene is listed for this step.
4. dTDP-3-N,N-dimethylamino-2,3,6-trideoxy-4-keto-D-glucose <=> dTDP-3-N,N-dimethylamino-4-oxo-2,3,6-trideoxy-L-allose (R11046, EC 5.1.3.-). Catalysed by 5-epimerase: staE (AJAP_32015).
5. dTDP-3-N,N-dimethylamino-4-oxo-2,3,6-trideoxy-L-allose <=> dTDP-L-megosamine. Reaction R11047. No gene is listed for this step.

## Ergothioneine biosynthesis, bacteria, histidine => ergothioneine (module M01062, partly present)
1. L-Glutamate + L-Cysteine => gamma-L-Glutamyl-L-cysteine. ATP + L-Glutamate + L-Cysteine <=> ADP + Orthophosphate + gamma-L-Glutamyl-L-cysteine (R00894, EC 6.3.2.2). Catalysed by glutamate---cysteine ligase: gshA (AJAP_20395).
2. New starting compound: L-Histidine => Hercynine. L-Histidine + 3 S-Adenosyl-L-methionine + H+ <=> Hercynine + 3 S-Adenosyl-L-homocysteine (R01169, EC 2.1.1.44). Catalysed by L-histidine Nalpha-methyltransferase: egtD (AJAP_20380).
3. gamma-L-Glutamyl-L-cysteine + Hercynine => gamma-L-Glutamyl-S-(hercyn-2-yl)-L-cysteine S-oxide. Hercynine + gamma-L-Glutamyl-L-cysteine + Oxygen <=> gamma-L-Glutamyl-S-(hercyn-2-yl)-L-cysteine S-oxide + H2O (R11013, EC 1.14.99.50). Catalysed by gamma-glutamyl hercynylcysteine S-oxide synthase: egtB (AJAP_20390).
4. gamma-L-Glutamyl-S-(hercyn-2-yl)-L-cysteine S-oxide => S-(Hercyn-2-yl)-L-cysteine S-oxide. gamma-L-Glutamyl-S-(hercyn-2-yl)-L-cysteine S-oxide + H2O <=> S-(Hercyn-2-yl)-L-cysteine S-oxide + L-Glutamate (R11021, EC 3.5.1.118). Catalysed by gamma-glutamyl hercynylcysteine S-oxide hydrolase: AJAP_20385.
5. S-(Hercyn-2-yl)-L-cysteine S-oxide => Ergothioneine. Reaction R11023. No gene is listed for this step.

## Neocarzinostatin naphthoate moiety biosynthesis, malonyl-CoA => 2-hydroxy-5-methyl-1-naphthoate => 2-hydroxy-7-methoxy-5-methyl-1-naphthoyl-CoA (module M00830, partly present)
1. Malonyl-CoA <=> 2-Hydroxy-5-methyl-1-naphthoate. Reaction R11125. No gene is listed for this step.
2. 2-Hydroxy-5-methyl-1-naphthoate <=> 2,7-Dihydroxy-5-methyl-1-naphthoate. 2-Hydroxy-5-methyl-1-naphthoate + 2 Reduced ferredoxin + 2 H+ + Oxygen <=> 2,7-Dihydroxy-5-methyl-1-naphthoate + 2 Oxidized ferredoxin + H2O (R10796, EC 1.14.15.31). Catalysed by 2-hydroxy-5-methyl-1-naphthoate 7-hydroxylase: AJAP_17820.
3. 2,7-Dihydroxy-5-methyl-1-naphthoate <=> 2-Hydroxy-7-methoxy-5-methyl-1-naphthoate. S-Adenosyl-L-methionine + 2,7-Dihydroxy-5-methyl-1-naphthoate <=> S-Adenosyl-L-homocysteine + 2-Hydroxy-7-methoxy-5-methyl-1-naphthoate (R10963, EC 2.1.1.303). Catalysed by 2,7-dihydroxy-5-methyl-1-naphthoate 7-O-methyltransferase: AJAP_06605.
4. 2-Hydroxy-7-methoxy-5-methyl-1-naphthoate <=> 2-Hydroxy-7-methoxy-5-methyl-1-naphthoyl-CoA. Reaction R10771. No gene is listed for this step.

## Zeaxanthin biosynthesis, lycopene => beta-carotene => zeaxanthin (module M01045, partly present)
1. Lycopene <=> gamma-Carotene (R05341, EC 5.5.1.19). Catalysed by lycopene beta-cyclase: AJAP_24625.
2. gamma-Carotene <=> beta-Carotene (R03824, EC 5.5.1.19). Catalysed by lycopene beta-cyclase: AJAP_24625.
3. beta-Carotene <=> beta-Cryptoxanthin. Reaction R07558. No gene is listed for this step.
4. beta-Cryptoxanthin <=> Zeaxanthin. Reaction R07559. No gene is listed for this step.

## Further reactions
7,9,12-Octaketide intermediate 3 <=> Octaketide bicyclic intermediate. 7,9,12-Octaketide intermediate 3 <=> Octaketide bicyclic intermediate + H2O (R09305, EC 4.-.-.-). Catalysed by cyclase: AJAP_37585.
OPC8-CoA <=> trans-2-Enoyl-OPC8-CoA. OPC8-CoA + FAD <=> trans-2-Enoyl-OPC8-CoA + FADH2 (R07888, EC 1.3.3.6). Catalysed by acyl-CoA oxidase: AJAP_04575.
3-Oxo-OPC8-CoA <=> OPC6-CoA. OPC6-CoA + Acetyl-CoA <=> CoA + 3-Oxo-OPC8-CoA (R07891, EC 2.3.1.16). Catalysed by acetyl-CoA acyltransferase: atoB (AJAP_26190), AJAP_26310, phbA (AJAP_19795), AJAP_25740, AJAP_33145.
OPC6-CoA <=> trans-2-Enoyl-OPC6-CoA. OPC6-CoA + FAD <=> trans-2-Enoyl-OPC6-CoA + FADH2 (R07892, EC 1.3.3.6). Catalysed by acyl-CoA oxidase: AJAP_04575.
3-Oxo-OPC6-CoA <=> OPC4-CoA. OPC4-CoA + Acetyl-CoA <=> CoA + 3-Oxo-OPC6-CoA (R07895, EC 2.3.1.16). Catalysed by acetyl-CoA acyltransferase: atoB, AJAP_26310, phbA, AJAP_25740, AJAP_33145.
OPC4-CoA <=> trans-2-Enoyl-OPC4-CoA. OPC4-CoA + FAD <=> trans-2-Enoyl-OPC4-CoA + FADH2 (R07896, EC 1.3.3.6). Catalysed by acyl-CoA oxidase: AJAP_04575.
3-Oxo-OPC4-CoA <=> (+)-7-Isojasmonic acid CoA. (+)-7-Isojasmonic acid CoA + Acetyl-CoA <=> CoA + 3-Oxo-OPC4-CoA (R07899, EC 2.3.1.16). Catalysed by acetyl-CoA acyltransferase: atoB, AJAP_26310, phbA, AJAP_25740, AJAP_33145.
Acetyl-CoA <=> Acetoacetyl-CoA. 2 Acetyl-CoA <=> CoA + Acetoacetyl-CoA (R00238, EC 2.3.1.16, 2.3.1.9). Catalysed by acetyl-CoA C-acetyltransferase: paaJ (AJAP_04440), fadA (AJAP_05485), AJAP_07625, AJAP_26170, atoB, AJAP_26310, fadI (AJAP_41580); acetyl-CoA acyltransferase: atoB, AJAP_26310, phbA, AJAP_25740, AJAP_33145.
alpha-D-Sedoheptulopyranose 7-phosphate <=> 2-epi-5-epi-Valiolone. alpha-D-Sedoheptulopyranose 7-phosphate <=> 2-epi-5-epi-Valiolone + Orthophosphate (R10937, EC 4.2.3.152). Catalysed by 2-epi-5-epi-valiolone synthase: AJAP_35530.
2-Methoxy-6-all-trans-polyprenyl-1,4-benzoquinol <=> 5-Methoxy-2-methyl-3-(all-trans-polyprenyl)benzene-1,4-diol. S-Adenosyl-L-methionine + 2-Methoxy-6-all-trans-polyprenyl-1,4-benzoquinol <=> S-Adenosyl-L-homocysteine + 5-Methoxy-2-methyl-3-(all-trans-polyprenyl)benzene-1,4-diol (R09737, EC 2.1.1.201). Catalysed by demethylmenaquinone methyltransferase / 2-methoxy-6-polyprenyl-1,4-benzoquinol methylase: AJAP_37060.
D-Fructose 6-phosphate <=> D-Mannose 6-phosphate. D-Mannose 6-phosphate <=> D-Fructose 6-phosphate (R00772, EC 5.3.1.8). Catalysed by mannose-6-phosphate isomerase: manA (AJAP_05000), AJAP_07715.
D-Mannose 6-phosphate <=> D-Mannose 1-phosphate (R01818, EC 5.4.2.8). Catalysed by phosphomannomutase: AJAP_04985, AJAP_35055.
L-Galactose <=> L-Galactono-1,4-lactone. L-Galactose + NAD+ <=> L-Galactono-1,4-lactone + NADH + H+ (R07675, EC 1.1.1.122). Catalysed by D-threo-aldose 1-dehydrogenase: AJAP_09245, AJAP_23200.
Glycine <=> 5-Aminolevulinate. Succinyl-CoA + Glycine <=> 5-Aminolevulinate + CoA + CO2 (R00830, EC 2.3.1.37). Catalysed by 5-aminolevulinate synthase: AJAP_12395.
Anthranilate <=> Anthraniloyl-CoA. ATP + Anthranilate + CoA <=> AMP + Diphosphate + Anthraniloyl-CoA (R00982, EC 6.2.1.32). Catalysed by 2-aminobenzoate-CoA ligase: AJAP_21795.
Anthraniloyl-CoA <=> 2-Methylquinolin-4-ol. Anthraniloyl-CoA + 2 Malonyl-CoA <=> 2-Methylquinolin-4-ol + 3 CO2 + 3 CoA (R12049, EC 2.3.1.-). Catalysed by acyl carrier protein: AJAP_10430, AJAP_12830, AJAP_15315, AJAP_22585, AJAP_22655, AJAP_24000, AJAP_36040.
Indoleglycerol phosphate <=> Indole. Indoleglycerol phosphate <=> Indole + D-Glyceraldehyde 3-phosphate (R02340, EC 4.2.1.20). Catalysed by tryptophan synthase alpha chain: trpA; tryptophan synthase beta chain: trpB; tryptophan synthase beta chain: trpB2.
L-Methionine <=> S-Adenosyl-L-methionine. Orthophosphate + Diphosphate + S-Adenosyl-L-methionine <=> ATP + L-Methionine + H2O (R00177, EC 2.5.1.6). Catalysed by S-adenosylmethionine synthetase: metK (AJAP_25080).
L-4-Hydroxyphenylglycine + L-Arginine + L-Serine <=> Nocardicin G. 5 ATP + 3 L-4-Hydroxyphenylglycine + L-Arginine + L-Serine + H2O <=> 5 AMP + 5 Diphosphate + Nocardicin G + L-4-Hydroxyphenylglycyl-L-arginine (R10880). Catalysed by MbtH protein: AJAP_20780, AJAP_32125.
O-Phospho-L-serine <=> N-[(2S)-2-Amino-2-carboxyethyl]-L-glutamate. O-Phospho-L-serine + L-Glutamate <=> N-[(2S)-2-Amino-2-carboxyethyl]-L-glutamate + Orthophosphate (R11705, EC 2.5.1.140). Catalysed by N-(2-amino-2-carboxyethyl)-L-glutamate synthase: sbnA (AJAP_19295), AJAP_22545.
Amylose <=> Starch (R02110, EC 2.4.1.18). Catalysed by 1,4-alpha-glucan branching enzyme: AJAP_08070.
dTDP-3-methyl-4-oxo-2,6-dideoxy-D-glucose <=> dTDP-3-methyl-4-oxo-2,6-dideoxy-L-allose (R08934, EC 5.1.3.-). Catalysed by 5-epimerase: staE.
dTDP-4-oxo-2,6-dideoxy-D-allose <=> dTDP-4-oxo-2,6-dideoxy-L-mannose (R06433, EC 5.1.3.-). Catalysed by 5-epimerase: staE.
dTDP-3-oxo-4,6-dideoxy-D-glucose <=> dTDP-3-amino-3,4,6-trideoxy-D-glucose. dTDP-3-oxo-4,6-dideoxy-D-glucose + L-Glutamate <=> dTDP-3-amino-3,4,6-trideoxy-D-glucose + 2-Oxoglutarate (R06426, EC 2.6.1.106). Catalysed by dTDP-3-amino-2,3,6-trideoxy-4-keto-D-glucose/dTDP-3-amino-3,4,6-trideoxy-alpha-D-glucose/dTDP-2,6-dideoxy-D-kanosamine transaminase: dnrJ.
dTDP-3-oxo-2,6-dideoxy-D-glucose <=> dTDP-2,6-dideoxy-D-kanosamine (R08928). Catalysed by dTDP-3-amino-2,3,6-trideoxy-4-keto-D-glucose/dTDP-3-amino-3,4,6-trideoxy-alpha-D-glucose/dTDP-2,6-dideoxy-D-kanosamine transaminase: dnrJ.
delta-Carotene <=> alpha-Carotene (R06962, EC 5.5.1.19). Catalysed by lycopene beta-cyclase: AJAP_24625.
(S)-beta-Tyrosyl-[pcp] <=> 3-(4-Hydroxyphenyl)-3-oxopropanoyl-[pcp] (R11369). Catalysed by PLP-dependent transaminase: AJAP_16235.
(R)-2-Aza-beta-tyrosyl-[pcp] <=> (R)-2-Aza-3-chloro-beta-tyrosyl-[pcp]. (R)-2-Aza-beta-tyrosyl-[pcp] + FADH2 + Cl- + Oxygen + H+ <=> (R)-2-Aza-3-chloro-beta-tyrosyl-[pcp] + FAD + 2 H2O (R11393, EC 1.14.19.-). Catalysed by FAD-dependent halogenase: AJAP_16200, AJAP_22795; flavin reductase: AJAP_30250.
Fe-coproporphyrin III <=> Heme. Fe-coproporphyrin III + 2 Hydrogen peroxide <=> Heme + 2 CO2 + 4 H2O (R11522, EC 1.3.98.5). Catalysed by hydrogen peroxide-dependent heme synthase: AJAP_25670.
L-Arogenate <=> L-Phenylalanine. L-Arogenate <=> L-Phenylalanine + H2O + CO2 (R00691, EC 4.2.1.51, 4.2.1.91). Catalysed by cyclohexadienyl dehydratase: pheC; prephenate dehydratase: pheA.
3-Dehydroshikimate <=> 3,4-Dihydroxybenzoate. 3-Dehydroshikimate <=> 3,4-Dihydroxybenzoate + H2O (R01627, EC 4.2.1.118). Catalysed by 3-dehydroshikimate dehydratase: AJAP_21570.
trans,trans-Farnesyl diphosphate <=> di-trans,poly-cis-Undecaprenyl diphosphate. trans,trans-Farnesyl diphosphate + 8 Isopentenyl diphosphate <=> di-trans,poly-cis-Undecaprenyl diphosphate + 8 Diphosphate (R06447, EC 2.5.1.31). Catalysed by undecaprenyl diphosphate synthase: uppS2 (AJAP_29070).
trans,trans-Farnesyl diphosphate <=> (1E,4S,5E,7R)-Germacra-1(10),5-dien-11-ol. trans,trans-Farnesyl diphosphate + H2O <=> (1E,4S,5E,7R)-Germacra-1(10),5-dien-11-ol + Diphosphate (R07647, EC 4.2.3.22). Catalysed by germacradienol/geosmin synthase: AJAP_38785.
(1E,4S,5E,7R)-Germacra-1(10),5-dien-11-ol <=> Geosmin. (1E,4S,5E,7R)-Germacra-1(10),5-dien-11-ol + H2O <=> Geosmin + Acetone (R09487, EC 4.1.99.16). Catalysed by germacradienol/geosmin synthase: AJAP_38785.
Acyl-carrier protein + Malonyl-CoA <=> Malonyl-[acyl-carrier protein]. Malonyl-CoA + Acyl-carrier protein <=> CoA + Malonyl-[acyl-carrier protein] (R01626, EC 2.3.1.39). Catalysed by [acyl-carrier-protein] S-malonyltransferase: fabD (AJAP_10440), AJAP_12435.
Ultra-long-chain mono-unsaturated 3-oxo-fatty acyl-[acyl-carrier protein] <=> Ultra-long-chain mono-unsaturated (3R)-3-hydroxyacyl-[acyl-carrier protein]. Ultra-long-chain mono-unsaturated (3R)-3-hydroxyacyl-[acyl-carrier protein] + NADP+ <=> Ultra-long-chain mono-unsaturated 3-oxo-fatty acyl-[acyl-carrier protein] + NADPH + H+ (R13267, EC 1.1.1.-). Catalysed by meromycolic acid 3-oxoacyl-[acyl-carrier protein] reductase: fabG2 (AJAP_20260).
Ultra-long-chain mono-unsaturated trans-2-enoyl-[acyl-carrier protein] <=> Ultra-long-chain mono-unsaturated acyl-[acyl-carrier protein]. Ultra-long-chain mono-unsaturated acyl-[acyl-carrier protein] + NAD+ <=> Ultra-long-chain mono-unsaturated trans-2-enoyl-[acyl-carrier protein] + NADH + H+ (R13269, EC 1.3.1.118). Catalysed by meromycolic acid enoyl-[acyl-carrier protein] reductase: inhA (AJAP_20255).
Ultra-long-chain di-unsaturated 3-oxo-fatty acyl-[acyl-carrier protein] <=> Ultra-long-chain di-unsaturated (3R)-3-hydroxyacyl-[acyl-carrier protein]. Ultra-long-chain di-unsaturated (3R)-3-hydroxyacyl-[acyl-carrier protein] + NADP+ <=> Ultra-long-chain di-unsaturated 3-oxo-fatty acyl-[acyl-carrier protein] + NADPH + H+ (R13271, EC 1.1.1.-). Catalysed by meromycolic acid 3-oxoacyl-[acyl-carrier protein] reductase: fabG2.
Ultra-long-chain di-unsaturated trans-2-enoyl-[acyl-carrier protein] <=> Ultra-long-chain di-unsaturated acyl-[acyl-carrier protein]. Ultra-long-chain di-unsaturated acyl-[acyl-carrier protein] + NAD+ <=> Ultra-long-chain di-unsaturated trans-2-enoyl-[acyl-carrier protein] + NADH + H+ (R13273, EC 1.3.1.118). Catalysed by meromycolic acid enoyl-[acyl-carrier protein] reductase: inhA.
Malonyl-CoA <=> 3,5-Dihydroxyphenylacetyl-CoA. 4 Malonyl-CoA <=> 3,5-Dihydroxyphenylacetyl-CoA + 3 CoA + 4 CO2 + H2O (R06625, EC 2.3.1.246). Catalysed by 3,5-dihydroxyphenylacetyl-CoA synthase: AJAP_32005; isomerase DpgB: AJAP_32000; dehydration protein DpgD: AJAP_31990.
3,5-Dihydroxyphenylacetyl-CoA <=> 3,5-Dihydroxyphenylglyoxylate. 3,5-Dihydroxyphenylacetyl-CoA + Oxygen <=> 3,5-Dihydroxyphenylglyoxylate + CoA (R06624, EC 1.13.11.80). Catalysed by (3,5-dihydroxyphenyl)acetyl-CoA 1,2-dioxygenase: AJAP_31995.
Acetyl-CoA <=> Malonyl-CoA. ATP + Acetyl-CoA + HCO3- <=> ADP + Orthophosphate + Malonyl-CoA (R00742, EC 6.4.1.2). Catalysed by acetyl-CoA/propionyl-CoA/long-chain acyl-CoA carboxylase, biotin carboxylase, biotin carboxyl carrier protein: bccA (AJAP_34925).
Acetaldehyde <=> Acetate. Acetaldehyde + NAD+ + H2O <=> Acetate + NADH + H+ (R00710, EC 1.2.1.3). Catalysed by aldehyde dehydrogenase (NAD+): AJAP_18250, geoB1 (AJAP_18610), geoB2 (AJAP_28515), AJAP_35150.
Acetate <=> Acetyl-CoA. ATP + Acetate + CoA <=> AMP + Diphosphate + Acetyl-CoA (R00235, EC 6.2.1.1). Catalysed by acetyl-CoA synthetase: AJAP_17185, AJAP_20565, acsA (AJAP_39645).
Propanoyl-CoA + Acetyl-CoA <=> 2-Methylacetoacetyl-CoA. Propanoyl-CoA + Acetyl-CoA <=> CoA + 2-Methylacetoacetyl-CoA (R00927, EC 2.3.1.16). Catalysed by acetyl-CoA acyltransferase: atoB, AJAP_26310, phbA, AJAP_25740, AJAP_33145.
cis-beta-D-Glucosyl-2-hydroxycinnamate <=> cis-2-Hydroxycinnamate. cis-beta-D-Glucosyl-2-hydroxycinnamate + H2O <=> cis-2-Hydroxycinnamate + D-Glucose (R04998, EC 3.2.1.21). Catalysed by beta-glucosidase: AJAP_15280, AJAP_34900; beta-glucosidase: bglA1 (AJAP_00415), bglA2 (AJAP_03205), AJAP_17275, bglA3 (AJAP_17705), AJAP_19830.
Acetaldehyde <=> Acetate. Acetaldehyde + NADP+ + H2O <=> Acetate + NADPH + H+ (R00711, EC 1.2.1.-). Catalysed by aldehyde dehydrogenase: AJAP_03835.
Malonyl-CoA <=> 3-Hydroxyhexadeca-4,6,8,10,12,14-hexaenoyl-[acp]. 8 Malonyl-CoA + 7 NADPH + 7 H+ + Acyl-carrier protein <=> 3-Hydroxyhexadeca-4,6,8,10,12,14-hexaenoyl-[acp] + 8 CoA + 8 CO2 + 6 H2O + 7 NADP+ (R11435). Catalysed by enediyne polyketide synthase: AJAP_30260.
3-Hydroxyhexadeca-4,6,8,10,12,14-hexaenoyl-[acp] <=> 1,3,5,7,9,11,13-Pentadecaheptaene. 3-Hydroxyhexadeca-4,6,8,10,12,14-hexaenoyl-[acp] <=> 1,3,5,7,9,11,13-Pentadecaheptaene + CO2 + Acyl-carrier protein (R11436). Catalysed by enediyne core biosynthesis thioesterase: AJAP_30255.
Malonyl-CoA <=> Dodecanoyl-[acyl-carrier protein]. Malonyl-CoA + Acetyl-CoA <=> Dodecanoyl-[acyl-carrier protein] (R11671). Catalysed by 3-oxoacyl-[acyl-carrier protein] reductase: fabG1 (AJAP_01130), AJAP_17830, AJAP_18145, AJAP_24270, AJAP_41575, AJAP_42125; [acyl-carrier-protein] S-malonyltransferase: fabD, AJAP_12435.
L-Aspartate <=> Oxaloacetate. L-Aspartate + 2-Oxoglutarate <=> Oxaloacetate + L-Glutamate (R00355, EC 2.6.1.1). Catalysed by aspartate aminotransferase: aspC.
Phosphoenolpyruvate + Glycerone <=> Pyruvate + Glycerone phosphate (R01012, EC 2.7.1.121). Catalysed by phosphoenolpyruvate---glycerone phosphotransferase subunit DhaK: dhaK (AJAP_06315).
Pyruvate <=> Phosphoenolpyruvate. ATP + Pyruvate <=> ADP + Phosphoenolpyruvate (R00200, EC 2.7.1.40). Catalysed by pyruvate kinase: pyk (AJAP_26670).
Pyruvate <=> Acetyl-CoA. Pyruvate + CoA + NAD+ <=> Acetyl-CoA + CO2 + NADH + H+ (R00209, EC 1.2.1.104). Catalysed by pyruvate dehydrogenase E1 component: aceE (AJAP_10465); dihydrolipoyl dehydrogenase: AJAP_10690, lpd; pyruvate dehydrogenase E2 component (dihydrolipoyllysine-residue acetyltransferase): AJAP_10685.
Pyruvate <=> Acetyl-CoA. 2 Reduced ferredoxin + Acetyl-CoA + CO2 + 2 H+ <=> 2 Oxidized ferredoxin + Pyruvate + CoA (R01196, EC 1.2.7.11). Catalysed by 2-oxoglutarate/2-oxoacid ferredoxin oxidoreductase subunit alpha: korA (AJAP_36905); 2-oxoglutarate/2-oxoacid ferredoxin oxidoreductase subunit beta: korB (AJAP_36910).
Oxaloacetate <=> Phosphoenolpyruvate. GTP + Oxaloacetate <=> GDP + Phosphoenolpyruvate + CO2 (R00431, EC 4.1.1.32). Catalysed by phosphoenolpyruvate carboxykinase (GTP): pckG (AJAP_41695).
Oxaloacetate <=> Phosphoenolpyruvate. ITP + Oxaloacetate <=> IDP + Phosphoenolpyruvate + CO2 (R00726, EC 4.1.1.32). Catalysed by phosphoenolpyruvate carboxykinase (GTP): pckG.
Sinapyl alcohol <=> Syringyl lignin (R03919, EC 1.11.1.21). Catalysed by catalase-peroxidase: katG1 (AJAP_08455), katG2 (AJAP_17485).
Dopamine <=> 3,4-Dihydroxyphenylacetaldehyde. Dopamine + H2O + Oxygen <=> 3,4-Dihydroxyphenylacetaldehyde + Ammonia + Hydrogen peroxide (R04300, EC 1.4.3.21). Catalysed by primary-amine oxidase: AJAP_21205.
3-(4-Hydroxyphenyl)pyruvate <=> (S)-4-Hydroxymandelate. 3-(4-Hydroxyphenyl)pyruvate + Oxygen <=> (S)-4-Hydroxymandelate + CO2 (R06632, EC 1.13.11.46). Catalysed by 4-hydroxymandelate synthase: AJAP_32040.
(S)-4-Hydroxymandelate <=> 4-Hydroxyphenylglyoxylate. (S)-4-Hydroxymandelate + Oxygen <=> 4-Hydroxyphenylglyoxylate + Hydrogen peroxide (R06633, EC 1.1.3.46). Catalysed by 4-hydroxymandelate oxidase: AJAP_32035.
4-Hydroxyphenylglyoxylate <=> L-4-Hydroxyphenylglycine. 4-Hydroxyphenylglyoxylate + L-Tyrosine <=> L-4-Hydroxyphenylglycine + 3-(4-Hydroxyphenyl)pyruvate (R06626, EC 2.6.1.103). Catalysed by (S)-3,5-dihydroxyphenylglycine transaminase: AJAP_32060.
L-Tyrosine <=> 3-(4-Hydroxyphenyl)pyruvate. L-Tyrosine + 2-Oxoglutarate <=> 3-(4-Hydroxyphenyl)pyruvate + L-Glutamate (R00734, EC 2.6.1.1, 2.6.1.9). Catalysed by aspartate aminotransferase: aspC; histidinol-phosphate aminotransferase: pat, hisC, AJAP_31065.
Coniferyl alcohol <=> Guaiacyl lignin (R02596, EC 1.11.1.21). Catalysed by catalase-peroxidase: katG1, katG2.
4-Coumaryl alcohol <=> p-Hydroxyphenyl lignin (R04007, EC 1.11.1.21). Catalysed by catalase-peroxidase: katG1, katG2.
all-trans-Neurosporene <=> beta-Zeacarotene (R04801, EC 5.5.1.19). Catalysed by lycopene beta-cyclase: AJAP_24625.
Isopentenyl diphosphate + Geranyl diphosphate <=> 2-cis,6-trans-Farnesyl diphosphate. Geranyl diphosphate + Isopentenyl diphosphate <=> 2-cis,6-trans-Farnesyl diphosphate + Diphosphate (R08528, EC 2.5.1.68). Catalysed by short-chain Z-isoprenyl diphosphate synthase: uppS1 (AJAP_04605).
Dimethylallyl diphosphate <=> tRNA containing 6-isopentenyladenosine. Dimethylallyl diphosphate + tRNA adenine <=> Diphosphate + tRNA containing 6-isopentenyladenosine (R01122, EC 2.5.1.75). Catalysed by tRNA dimethylallyltransferase: miaA (AJAP_27070).
Dimethylallyl diphosphate <=> 1-Hydroxy-2-methyl-2-butenyl 4-diphosphate. Dimethylallyl diphosphate + 2 Oxidized ferredoxin + H2O <=> 1-Hydroxy-2-methyl-2-butenyl 4-diphosphate + 2 Reduced ferredoxin + 2 H+ (R08210, EC 1.17.7.4). Catalysed by 4-hydroxy-3-methylbut-2-en-1-yl diphosphate reductase: ispH.
Menaquinone <=> Menaquinol. Menaquinone + H+ + NADH <=> Menaquinol + NAD+ (R02964, EC 1.6.5.2). Catalysed by NAD(P)H dehydrogenase (quinone): AJAP_34845; NAD(P)H dehydrogenase (quinone): wrbA (AJAP_27590).
Isochorismate <=> (2S,3S)-2,3-Dihydro-2,3-dihydroxybenzoate. Isochorismate + H2O <=> (2S,3S)-2,3-Dihydro-2,3-dihydroxybenzoate + Pyruvate (R03037, EC 3.3.2.1). Catalysed by bifunctional isochorismate lyase / aryl carrier protein: AJAP_21435.
(2S,3S)-2,3-Dihydro-2,3-dihydroxybenzoate <=> 2,3-Dihydroxybenzoate. (2S,3S)-2,3-Dihydro-2,3-dihydroxybenzoate + NAD+ <=> 2,3-Dihydroxybenzoate + NADH + H+ (R01505, EC 1.3.1.28). Catalysed by 2,3-dihydro-2,3-dihydroxybenzoate dehydrogenase: dhbA (AJAP_21450).
2,3-Dihydroxybenzoate <=> Enterochelin. 6 ATP + 3 2,3-Dihydroxybenzoate + 3 L-Serine <=> Enterochelin + 6 AMP + 6 Diphosphate (R07644, EC 6.3.2.14). Catalysed by bifunctional isochorismate lyase / aryl carrier protein: AJAP_21435; 2,3-dihydroxybenzoate---[aryl-carrier protein] ligase: dhbE1 (AJAP_21440), dhbE2 (AJAP_35485).
Isochorismate <=> Salicylate. Isochorismate <=> Salicylate + Pyruvate (R06602, EC 4.2.99.21). Catalysed by salicylate synthetase: mbtI (AJAP_35475).
Phylloquinol <=> Phylloquinone. Phylloquinone + NADH + H+ <=> Phylloquinol + NAD+ (R03816, EC 1.6.5.2). Catalysed by NAD(P)H dehydrogenase (quinone): AJAP_34845; NAD(P)H dehydrogenase (quinone): wrbA.
Diacetyl <=> (S)-Acetoin. Diacetyl + NADH + H+ <=> (S)-Acetoin + NAD+ (R09078, EC 1.1.1.304). Catalysed by meso-butanediol dehydrogenase / (S,S)-butanediol dehydrogenase / diacetyl reductase: AJAP_21195.
L-Valine <=> 3-Methyl-2-oxobutanoic acid. L-Valine + H2O + NAD+ <=> 3-Methyl-2-oxobutanoic acid + Ammonia + NADH + H+ (R01434, EC 1.4.1.23). Catalysed by valine dehydrogenase (NAD+): vdh (AJAP_30675).
2-Oxoglutarate <=> Succinyl-CoA. 2 Reduced ferredoxin + Succinyl-CoA + CO2 + 2 H+ <=> 2 Oxidized ferredoxin + 2-Oxoglutarate + CoA (R01197, EC 1.2.7.11, 1.2.7.3). Catalysed by 2-oxoglutarate/2-oxoacid ferredoxin oxidoreductase subunit alpha: korA; 2-oxoglutarate/2-oxoacid ferredoxin oxidoreductase subunit beta: korB.
2-Oxoglutarate <=> Succinyl-CoA. 2-Oxoglutarate + CoA + NAD+ <=> Succinyl-CoA + CO2 + NADH + H+ (R08549, EC 1.2.1.105). Catalysed by dihydrolipoyl dehydrogenase: AJAP_10690, lpd; multifunctional 2-oxoglutarate metabolism enzyme: kgd (AJAP_05305).
L-Glutamate <=> 2-Oxoglutarate. 2 L-Glutamate + NADP+ <=> L-Glutamine + 2-Oxoglutarate + NADPH + H+ (R00114, EC 1.4.1.13). Catalysed by glutamate synthase (NADPH) large chain: gltB1 (AJAP_11355), gltB2 (AJAP_30990); glutamate synthase (NADPH) small chain: gltD1 (AJAP_11360), gltD2 (AJAP_30995).
L-Glutamate <=> L-Glutamyl 5-phosphate. ATP + L-Glutamate <=> ADP + L-Glutamyl 5-phosphate (R00239, EC 2.7.2.11). Catalysed by glutamate 5-kinase: AJAP_19450, proB (AJAP_29500).
L-Glutamate <=> N-Acetyl-L-glutamate. Acetyl-CoA + L-Glutamate <=> CoA + N-Acetyl-L-glutamate (R00259, EC 2.3.1.1). Catalysed by amino-acid N-acetyltransferase: argA (AJAP_27545); glutamate N-acetyltransferase / amino-acid N-acetyltransferase: argJ (AJAP_14200); N-acetylglutamate synthase: AJAP_34525.
N-Acetyl-L-glutamate <=> N-Acetyl-L-glutamate 5-phosphate. ATP + N-Acetyl-L-glutamate <=> ADP + N-Acetyl-L-glutamate 5-phosphate (R02649, EC 2.7.2.8). Catalysed by acetylglutamate kinase: argB (AJAP_14205).
L-Glutamate + L-Aspartate 4-semialdehyde <=> 2-Oxoglutarate + L-2,4-Diaminobutanoate (R06977, EC 2.6.1.76). Catalysed by diaminobutyrate-2-oxoglutarate transaminase: ectB (AJAP_02090), rhbA (AJAP_18755).
Uroporphyrinogen I <=> Coproporphyrinogen I. Uroporphyrinogen I <=> Coproporphyrinogen I + 4 CO2 (R04972, EC 4.1.1.37). Catalysed by uroporphyrinogen decarboxylase: hemE.
Coproporphyrinogen III <=> Coproporphyrin III. Coproporphyrinogen III + 3 Oxygen <=> Coproporphyrin III + 3 Hydrogen peroxide (R04178, EC 1.3.3.15). Catalysed by protoporphyrinogen/coproporphyrinogen III oxidase: AJAP_12225, hemY.
Protoporphyrin <=> Magnesium protoporphyrin. ATP + Protoporphyrin + Magnesium cation + H2O <=> ADP + Orthophosphate + Magnesium protoporphyrin + 2 H+ (R03877, EC 6.6.1.1). Catalysed by magnesium chelatase subunit D: AJAP_31080; magnesium chelatase subunit I: chlI (AJAP_20200).
Heme <=> Heme O. Heme + H2O + trans,trans-Farnesyl diphosphate <=> Heme O + Diphosphate (R07411, EC 2.5.1.141). Catalysed by heme o synthase: ctaB2 (AJAP_24805).
Heme O <=> Heme A. Heme O + H2O + 2 Acceptor <=> Heme A + 2 Reduced acceptor (R07412, EC 1.17.99.9). Catalysed by heme a synthase: AJAP_24755.
Heme <=> Biliverdin. Heme + 6 Reduced ferredoxin + 3 Oxygen + 6 H+ <=> Biliverdin + Fe2+ + CO + 6 Oxidized ferredoxin + 3 H2O (R11579, EC 1.14.15.20). Catalysed by heme oxygenase (biliverdin-producing, ferredoxin): AJAP_02675.
3-Phospho-D-glycerate <=> 3-Phospho-D-glyceroyl phosphate. ATP + 3-Phospho-D-glycerate <=> ADP + 3-Phospho-D-glyceroyl phosphate (R01512, EC 2.7.2.3). Catalysed by phosphoglycerate kinase: pgk (AJAP_24860).
3-Phospho-D-glycerate <=> 3-Phosphonooxypyruvate. 3-Phospho-D-glycerate + NAD+ <=> 3-Phosphonooxypyruvate + NADH + H+ (R01513, EC 1.1.1.95). Catalysed by D-3-phosphoglycerate dehydrogenase / 2-oxoglutarate reductase: serA (AJAP_08285), AJAP_38985.
L-Serine <=> Pyruvate. L-Serine <=> Pyruvate + Ammonia (R00220, EC 4.3.1.17, 4.3.1.19). Catalysed by L-serine dehydratase: sdaA (AJAP_09140); threonine dehydratase: AJAP_02165, ilvA (AJAP_08010), AJAP_09400, AJAP_40100.
L-Serine <=> O-Phospho-L-serine. O-Phospho-L-serine + H2O <=> L-Serine + Orthophosphate (R00582, EC 3.1.3.3). Catalysed by phosphoserine phosphatase: serB (AJAP_06425).
O-Phospho-L-serine <=> 3-Phosphonooxypyruvate. O-Phospho-L-serine + 2-Oxoglutarate <=> 3-Phosphonooxypyruvate + L-Glutamate (R04173, EC 2.6.1.52). Catalysed by phosphoserine aminotransferase: serC (AJAP_02750).
L-Serine <=> L-Cysteine. L-Serine + Hydrogen sulfide <=> L-Cysteine + H2O (R00891, EC 4.2.1.22). Catalysed by cystathionine beta-synthase: AJAP_04445, AJAP_08435.
L-Serine <=> L-Cystathionine. L-Serine + L-Homocysteine <=> L-Cystathionine + H2O (R01290, EC 4.2.1.22). Catalysed by cystathionine beta-synthase: AJAP_04445, AJAP_08435.
L-Homocysteine <=> L-Methionine. 5-Methyltetrahydrofolate + L-Homocysteine <=> Tetrahydrofolate + L-Methionine (R00946, EC 2.1.1.13). Catalysed by 5-methyltetrahydrofolate--homocysteine methyltransferase: metH (AJAP_10110).
2-(2'-Methylthio)ethylmalic acid <=> 3-(2'-Methylthio)ethylmalic acid (R08620, EC 4.2.1.170). Catalysed by 3-isopropylmalate/(R)-2-methylmalate dehydratase large subunit: leuC.
2-Oxo-5-methylthiopentanoic acid <=> Homomethionine. 2-Oxo-5-methylthiopentanoic acid + L-Amino acid <=> Homomethionine + 2-Oxo acid (R08622, EC 2.6.1.-). Catalysed by branched-chain amino acid aminotransferase: ilvE.
L-Homocysteine <=> L-Methionine. 5-Methyltetrahydropteroyltri-L-glutamate + L-Homocysteine <=> Tetrahydropteroyltri-L-glutamate + L-Methionine (R04405, EC 2.1.1.14). Catalysed by 5-methyltetrahydropteroyltriglutamate--homocysteine methyltransferase: metE (AJAP_24540).
D-Glycerate <=> 2-Phospho-D-glycerate. D-Glycerate + ATP <=> 2-Phospho-D-glycerate + ADP (R08572, EC 2.7.1.165). Catalysed by glycerate 2-kinase: AJAP_09285, AJAP_31180.
2-Phospho-D-glycerate <=> Phosphoenolpyruvate. 2-Phospho-D-glycerate <=> Phosphoenolpyruvate + H2O (R00658, EC 4.2.1.11). Catalysed by enolase 1/2/3: eno1 (AJAP_04190), eno2 (AJAP_15830).
2-Phospho-D-glycerate <=> 3-Phospho-D-glycerate (R01518, EC 5.4.2.11). Catalysed by 2,3-bisphosphoglycerate-dependent phosphoglycerate mutase: AJAP_34785, gpmA (AJAP_37330).
Ammonia <=> L-Glutamine. L-Glutamine + H2O <=> L-Glutamate + Ammonia (R00256, EC 3.5.1.2, 6.3.5.5). Catalysed by glutaminase: glsA (AJAP_13490); carbamoyl-phosphate synthase large subunit: carB; carbamoyl-phosphate synthase small subunit: carA; phosphoribosylformylglycinamidine synthase subunit PurQ / glutaminase: purQ (AJAP_40645).
L-Proline <=> (S)-1-Pyrroline-5-carboxylate. L-Proline + NAD+ <=> (S)-1-Pyrroline-5-carboxylate + NADH + H+ (R01248, EC 1.5.1.2). Catalysed by pyrroline-5-carboxylate reductase: AJAP_19075, proC (AJAP_37285).
L-Proline <=> (S)-1-Pyrroline-5-carboxylate. L-Proline + NADP+ <=> (S)-1-Pyrroline-5-carboxylate + NADPH + H+ (R01251, EC 1.5.1.2). Catalysed by pyrroline-5-carboxylate reductase: AJAP_19075, proC.
L-Proline <=> (S)-1-Pyrroline-5-carboxylate. L-Proline + Quinone <=> (S)-1-Pyrroline-5-carboxylate + Hydroquinone (R01253, EC 1.5.5.2). Catalysed by proline dehydrogenase: AJAP_25580.
ATP + Glycerol <=> ADP + sn-Glycerol 3-phosphate (R00847, EC 2.7.1.30). Catalysed by glycerol kinase: glpK1 (AJAP_15225), glpK2 (AJAP_15240), glpK3 (AJAP_34960).
Links sn-Glycerol 3-phosphate and Glycerol. sn-Glycerol 3-phosphate + H2O <=> Glycerol + Orthophosphate (R00841, EC 3.1.3.21). Catalysed by glycerol-1-phosphatase: AJAP_14275.
Links D-Glyceraldehyde and D-Glycerate. D-Glyceraldehyde + NAD+ + H2O <=> D-Glycerate + NADH + H+ (R01752, EC 1.2.1.3). Catalysed by aldehyde dehydrogenase (NAD+): AJAP_18250, geoB1, geoB2, AJAP_35150.
CDP-diacylglycerol <=> Phosphatidylserine. CDP-diacylglycerol + L-Serine <=> CMP + Phosphatidylserine (R01800, EC 2.7.8.8). Catalysed by CDP-diacylglycerol---serine O-phosphatidyltransferase: pssA (AJAP_02255).
Phosphatidylserine <=> Phosphatidylethanolamine. Phosphatidylserine <=> Phosphatidylethanolamine + CO2 (R02055, EC 4.1.1.65). Catalysed by phosphatidylserine decarboxylase: psd (AJAP_02260).
Phosphatidate <=> CDP-diacylglycerol. CTP + Phosphatidate <=> Diphosphate + CDP-diacylglycerol (R01799, EC 2.7.7.41). Catalysed by phosphatidate cytidylyltransferase: AJAP_09940.
Phosphatidate <=> 1-Acyl-sn-glycerol 3-phosphate. Phosphatidate + CoA <=> 1-Acyl-sn-glycerol 3-phosphate + Acyl-CoA (R02241, EC 2.3.1.51). Catalysed by 1-acyl-sn-glycerol-3-phosphate acyltransferase: AJAP_14420, AJAP_26725, AJAP_34430.
Phosphatidylcholine <=> 1,2-Diacyl-sn-glycerol. Phosphatidylcholine + H2O <=> 1,2-Diacyl-sn-glycerol + Choline phosphate (R01312, EC 3.1.4.3). Catalysed by phospholipase C: AJAP_25330, AJAP_32370.
1,2-Diacyl-sn-glycerol <=> Phosphatidate. ATP + 1,2-Diacyl-sn-glycerol <=> ADP + Phosphatidate (R02240, EC 2.7.1.107). Catalysed by diacylglycerol kinase (ATP): AJAP_19965.
Links Triacylglycerol and 1,2-Diacyl-sn-glycerol. Triacylglycerol + CoA <=> 1,2-Diacyl-sn-glycerol + Acyl-CoA (R02251, EC 2.3.1.20). Catalysed by wax synthase / diacylglycerol O-acyltransferase: AJAP_05135, tgs2 (AJAP_05655), AJAP_11385, AJAP_26480.
Phosphatidylethanolamine <=> 1,2-Diacyl-sn-glycerol. Phosphatidylethanolamine + H2O <=> 1,2-Diacyl-sn-glycerol + Ethanolamine phosphate (R02052, EC 3.1.4.3). Catalysed by phospholipase C: AJAP_25330, AJAP_32370.
